# Cardiolipin Biosynthesis CL(14:0/14:1(11Z)/20:0/20:0) (PW008439)

Organism: Saccharomyces cerevisiae S288C
Source: YMDB

## Proteins
Probable 1-acyl-sn-glycerol-3-phosphate acyltransferase (SLC1, YDL052C, P33333); Glycerol-3-phosphate O-acyltransferase 1 (GPT1, YBL011W, P32784); Glycerol-3-phosphate O-acyltransferase 2 (GPT2, YKR067W, P36148); Lysophospholipid acyltransferase (ALE1, YOR175C, Q08548); CDP-diacylglycerol--glycerol-3-phosphate 3-phosphatidyltransferase (PGS1, YCL004W, P25578); Phosphatidate cytidylyltransferase (CDS1, YBR029C, P38221); Cardiolipin synthase (CRD1, YDL142C, Q07560); Lipase 5 (TGL5, YOR081C, Q12043); Lipase 4 (TGL4, YKR089C, P36165); Phosphatidylglycerophosphatase GEP4, mitochondrial (GEP4, YHR100C, P38812); Taz1p (N1NWI7); Cld1p (N1P9W4); Mitochondrial distribution and morphology protein 35 (MDM35, YKL053C-A, O60200); Mitochondrial distribution and morphology protein 10 (MDM10, YAL010C, P18409); Maintenance of mitochondrial morphology protein 1 (MMM1, YLL006W, P41800); Mitochondrial distribution and morphology protein 34 (MDM34, YGL219C, P53083); Phosphatidate cytidylyltransferase, mitochondrial (TAM41, YGR046W, P53230); Protein UPS1, mitochondrial (UPS1, YLR193C, Q05776); Lysophosphatidic acid:oleoyl-CoA acyltransferase 1 (LOA1, YPR139C, Q06508); Mitochondrial distribution and morphology protein 12 (MDM12, YOL009C, Q92328)

## Metabolites
Coenzyme A; Glycerol 3-phosphate; Pyrophosphate; LPA(16:0/0:0); Cytidine triphosphate; Palmityl-CoA; Dihydroxyacetone phosphate; Cytidine monophosphate; NADPH; NADP; hexadec-2-enoyl-CoA; palmitoyl-CoA; hydron; water; phosphate; PA(16:0/16:1(9Z)); CL(14:0/14:1(11Z)/20:0/20:0); 1-MLCL(0:0/16:0/16:0/16:0); 2-MLCL(16:0/16:0/16:0/0:0); CDP-DG(14:0/14:1(11Z)); CDP-DG(20:0/20:0); PA(14:0/14:1(11Z)); PGP(16:0/16:0); PG(16:0/16:0); Glycerone phosphate

## Reactions of these enzymes among the pathway's metabolites
1. PA(14:0/14:1(11Z)) + Hydrogen Ion + Cytidine triphosphate => Pyrophosphate + CDP-DG(14:0/14:1(11Z)); enzyme: Phosphatidate cytidylyltransferase (CDS1), Phosphatidate cytidylyltransferase, mitochondrial (TAM41)
2. CDP-DG(14:0/14:1(11Z)) + Glycerol 3-phosphate => PGP(16:0/16:0) + Hydrogen Ion + Cytidine monophosphate; enzyme: CDP-diacylglycerol--glycerol-3-phosphate 3-phosphatidyltransferase (PGS1)
3. PGP(16:0/16:0) + water => phosphate + PG(16:0/16:0); enzyme: Phosphatidylglycerophosphatase GEP4, mitochondrial (GEP4)
4. PG(16:0/16:0) + CDP-DG(20:0/20:0) => Cytidine monophosphate + Hydrogen Ion + CL(14:0/14:1(11Z)/20:0/20:0); enzyme: Cardiolipin synthase (CRD1)
5. CL(14:0/14:1(11Z)/20:0/20:0) => 1-MLCL(0:0/16:0/16:0/16:0); enzyme: Cld1p (N1P9W4)
6. 2-MLCL(16:0/16:0/16:0/0:0) => CL(14:0/14:1(11Z)/20:0/20:0); enzyme: Taz1p (N1NWI7)